One subsystem of Lactobacillus plantarum strain RI-147 (Tjmoutinho/Lactobacillus), a genome-scale metabolic model of Lactiplantibacillus plantarum: 4 reactions and 4 genes.
The model file names no subsystems; reactions are grouped by the subsystem or pathway that their identifiers have in BiGG, VMH, KEGG or MetaCyc, so a group may be only a fragment of its pathway.

1. N-Acetyl-beta-alanine amidohydrolase, EC 3.5.1.21
   H2O + N-Acetyl-beta-alanine ⇌ Acetate + beta-Alanine  (cytosol)
   Genes: 1590_._379_._peg_._2019

2. 3-aminopropanal:NAD+ oxidoreductase, EC 1.2.1.-, 1.2.1.19, 1.2.1.3
   NADH + 2 H+ + beta-Alanine ⇌ H2O + NAD + 3-Aminopropanal  (cytosol)
   Genes: 1590_._379_._peg_._2761

3. beta-alanyl-CoA ammonia-lyase (acryloyl-CoA-forming), EC 4.3.1.6
   beta-Alanyl-CoA ⇌ NH3 + Acrylyl-CoA  (cytosol)
   Genes: 1590_._379_._peg_._2318

4. L-aspartate 1-carboxy-lyase (beta-alanine-forming), EC 4.1.1.11, 4.1.1.15
   L-Aspartate + H+ → CO2 + beta-Alanine  (cytosol)
   Genes: 1590_._379_._peg_._507

Subsystem: beta-Alanine metabolism